MYb535 (Mvgnu/glyclact): Fatty Acid Degradation
Organism: an organism or community that the file does not name
4 reactions and 3 genes.
The model file names no subsystems; reactions are grouped by the subsystem or pathway that their identifiers have in BiGG, VMH, KEGG or MetaCyc, so a group may be only a fragment of its pathway.

1. Acyl-CoA dehydrogenase (hexanoyl-CoA), EC 1.3.1.44
   H+ + Trans-Hex-2-enoyl-CoA + NADH ⇌ Hexanoyl-CoA (n-C6:0CoA) + NAD+  (cytosol)
   Genes: OHGILKNJ_02295
   MetaNetX MNXR95308

2. Acyl-CoA dehydrogenase (octanoyl-CoA), EC 1.3.99.3
   NAD+ + Octanoyl-CoA (n-C8:0CoA) ⇌ H+ + NADH + Trans-Oct-2-enoyl-CoA  (cytosol)
   Genes: OHGILKNJ_02295
   MetaNetX MNXR95310

3. Fatty acid  CoA ligase  tetradecanoate
   ATP + CoA + Tetradecanoate (n-C14:0) → AMP + Diphosphate + Tetradecanoyl-CoA (n-C14:0CoA)  (cytosol)
   Genes: OHGILKNJ_03016 or OHGILKNJ_04543
   MetaNetX MNXR99145

4. Acyl-CoA dehydrogenase (tetradecanoyl-CoA), EC 1.3.99.3
   NAD+ + Tetradecanoyl-CoA (n-C14:0CoA) ⇌ H+ + NADH + Trans-Tetradec-2-enoyl-CoA  (cytosol)
   Genes: OHGILKNJ_02295
   MetaNetX MNXR95315